AGORA2 Staphylococcus aureus M1311: Beta-alanine metabolism
Organism: Staphylococcus aureus M1311
4 reactions and 3 genes.

1. Aminobutyraldehyde Dehydrogenase (ABUTD), EC 1.2.1.-, 1.2.1.19, 1.2.1.3
   4-Aminobutanal + Water + Nicotinamide adenine dinucleotide => 4-Aminobutanoate + 2 proton + Nicotinamide adenine dinucleotide - reduced  (cytosol)
   Genes: U7O_RS10305 or U7O_RS09450

2. 4-Aminobutyraldehyde:nad[c]+ oxidoreductase (ABUTR), EC 1.2.1.3
   4-Aminobutanal + Water + Nicotinamide adenine dinucleotide phosphate <=> 4-Aminobutanoate + 2 proton + Nicotinamide adenine dinucleotide phosphate - reduced  (cytosol)
   Genes: U7O_RS10305 or U7O_RS09450

3. Aspartate 1-Decarboxylase (ASP1DC), EC 4.1.1.11, 4.1.1.15
   L-aspartate + proton => beta-alanine + Carbon dioxide  (cytosol)
   Genes: 1158485.3.631.peg

4. Beta-Aminopropion Aldehyde:NAD+ Oxidoreductase (BAMPPALDOX)
   beta-Aminopropion aldehyde + Water + Nicotinamide adenine dinucleotide => beta-alanine + 2 proton + Nicotinamide adenine dinucleotide - reduced  (cytosol)
   Genes: U7O_RS09450 or U7O_RS10305